Pathway: Metabolic pathways - Desulfobulbus propionicus (part 1 of 6)
KEGG pathway dpr01100
Organism: Desulfobulbus propionicus (Prokaryotes > Bacteria > Thermodesulfobacteriota > Desulfobulbus)
Projected from a reference pathway through KEGG orthologs, so not all of it need apply to this organism.
Class: Pathway map

[Fatty acid biosynthesis, elongation (module M00083, complete in this genome)]
(1) Acetyl-[acyl-carrier protein] + Malonyl-[acyl-carrier protein] <=> Acetoacetyl-[acp]. Acetyl-[acyl-carrier protein] + Malonyl-[acyl-carrier protein] <=> Acetoacetyl-[acp] + CO2 + Acyl-carrier protein (R04355, EC 2.3.1.179, 2.3.1.41). Catalysed by 3-oxoacyl-[acyl-carrier-protein] synthase I: Despr_3007; 3-oxoacyl-[acyl-carrier-protein] synthase II: Despr_2009, Despr_2670.
(2) Acetoacetyl-[acp] <=> (3R)-3-Hydroxybutanoyl-[acyl-carrier protein]. (3R)-3-Hydroxybutanoyl-[acyl-carrier protein] + NADP+ <=> Acetoacetyl-[acp] + NADPH + H+ (R04533, EC 1.1.1.100). Catalysed by 3-oxoacyl-[acyl-carrier protein] reductase: Despr_2011, Despr_2500, Despr_2665.
(3) (3R)-3-Hydroxybutanoyl-[acyl-carrier protein] <=> But-2-enoyl-[acyl-carrier protein]. (3R)-3-Hydroxybutanoyl-[acyl-carrier protein] <=> But-2-enoyl-[acyl-carrier protein] + H2O (R04428, EC 4.2.1.59). Catalysed by 3-hydroxyacyl-[acyl-carrier-protein] dehydratase: Despr_1312, Despr_2664.
(4) But-2-enoyl-[acyl-carrier protein] <=> Butyryl-[acp]. Butyryl-[acp] + NAD+ <=> But-2-enoyl-[acyl-carrier protein] + NADH + H+ (R04429, EC 1.3.1.9). Catalysed by enoyl-[acyl-carrier protein] reductase I: Despr_2663. Alternatively: Butyryl-[acp] + NADP+ <=> But-2-enoyl-[acyl-carrier protein] + NADPH + H+ (R04430, EC 1.3.1.10, 1.3.1.104). Catalysed by enoyl-[acyl-carrier protein] reductase I: Despr_2663; enoyl-[acyl-carrier protein] reductase III: Despr_0937.
(5) Butyryl-[acp] + Malonyl-[acyl-carrier protein] <=> 3-Oxohexanoyl-[acp]. Butyryl-[acp] + Malonyl-[acyl-carrier protein] <=> 3-Oxohexanoyl-[acp] + CO2 + Acyl-carrier protein (R04952, EC 2.3.1.179, 2.3.1.41). Catalysed by 3-oxoacyl-[acyl-carrier-protein] synthase I: Despr_3007; 3-oxoacyl-[acyl-carrier-protein] synthase II: Despr_2009, Despr_2670.
(6) 3-Oxohexanoyl-[acp] <=> (3R)-3-Hydroxyhexanoyl-[acyl-carrier protein]. (3R)-3-Hydroxyhexanoyl-[acyl-carrier protein] + NADP+ <=> 3-Oxohexanoyl-[acp] + NADPH + H+ (R04953, EC 1.1.1.100). Catalysed by 3-oxoacyl-[acyl-carrier protein] reductase: Despr_2011, Despr_2500, Despr_2665.
(7) (3R)-3-Hydroxyhexanoyl-[acyl-carrier protein] <=> trans-Hex-2-enoyl-[acp]. (3R)-3-Hydroxyhexanoyl-[acyl-carrier protein] <=> trans-Hex-2-enoyl-[acp] + H2O (R04954, EC 4.2.1.59). Catalysed by 3-hydroxyacyl-[acyl-carrier-protein] dehydratase: Despr_1312, Despr_2664.
(8) trans-Hex-2-enoyl-[acp] <=> Hexanoyl-[acp]. Hexanoyl-[acp] + NAD+ <=> trans-Hex-2-enoyl-[acp] + NADH + H+ (R04955, EC 1.3.1.9). Catalysed by enoyl-[acyl-carrier protein] reductase I: Despr_2663. Alternatively: Hexanoyl-[acp] + NADP+ <=> trans-Hex-2-enoyl-[acp] + NADPH + H+ (R04956, EC 1.3.1.10, 1.3.1.104). Catalysed by enoyl-[acyl-carrier protein] reductase I: Despr_2663; enoyl-[acyl-carrier protein] reductase III: Despr_0937.
(9) Hexanoyl-[acp] + Malonyl-[acyl-carrier protein] <=> 3-Oxooctanoyl-[acp]. Hexanoyl-[acp] + Malonyl-[acyl-carrier protein] <=> 3-Oxooctanoyl-[acp] + CO2 + Acyl-carrier protein (R04957, EC 2.3.1.179, 2.3.1.41). Catalysed by 3-oxoacyl-[acyl-carrier-protein] synthase I: Despr_3007; 3-oxoacyl-[acyl-carrier-protein] synthase II: Despr_2009, Despr_2670.
(10) 3-Oxooctanoyl-[acp] <=> (3R)-3-Hydroxyoctanoyl-[acyl-carrier protein]. (3R)-3-Hydroxyoctanoyl-[acyl-carrier protein] + NADP+ <=> 3-Oxooctanoyl-[acp] + NADPH + H+ (R04536, EC 1.1.1.100). Catalysed by 3-oxoacyl-[acyl-carrier protein] reductase: Despr_2011, Despr_2500, Despr_2665.
(11) (3R)-3-Hydroxyoctanoyl-[acyl-carrier protein] <=> trans-Oct-2-enoyl-[acp]. (3R)-3-Hydroxyoctanoyl-[acyl-carrier protein] <=> trans-Oct-2-enoyl-[acp] + H2O (R04537, EC 4.2.1.59). Catalysed by 3-hydroxyacyl-[acyl-carrier-protein] dehydratase: Despr_1312, Despr_2664.
(12) trans-Oct-2-enoyl-[acp] <=> Octanoyl-[acp]. Octanoyl-[acp] + NAD+ <=> trans-Oct-2-enoyl-[acp] + NADH + H+ (R04958, EC 1.3.1.9). Catalysed by enoyl-[acyl-carrier protein] reductase I: Despr_2663. Alternatively: Octanoyl-[acp] + NADP+ <=> trans-Oct-2-enoyl-[acp] + NADPH + H+ (R04959, EC 1.3.1.10, 1.3.1.104). Catalysed by enoyl-[acyl-carrier protein] reductase I: Despr_2663; enoyl-[acyl-carrier protein] reductase III: Despr_0937.
(13) Octanoyl-[acp] + Malonyl-[acyl-carrier protein] <=> 3-Oxodecanoyl-[acp]. Octanoyl-[acp] + Malonyl-[acyl-carrier protein] <=> 3-Oxodecanoyl-[acp] + CO2 + Acyl-carrier protein (R04960, EC 2.3.1.179, 2.3.1.41). Catalysed by 3-oxoacyl-[acyl-carrier-protein] synthase I: Despr_3007; 3-oxoacyl-[acyl-carrier-protein] synthase II: Despr_2009, Despr_2670.
(14) 3-Oxodecanoyl-[acp] <=> (3R)-3-Hydroxydecanoyl-[acyl-carrier protein]. (3R)-3-Hydroxydecanoyl-[acyl-carrier protein] + NADP+ <=> 3-Oxodecanoyl-[acp] + NADPH (R04534, EC 1.1.1.100). Catalysed by 3-oxoacyl-[acyl-carrier protein] reductase: Despr_2011, Despr_2500, Despr_2665.
(15) (3R)-3-Hydroxydecanoyl-[acyl-carrier protein] <=> trans-Dec-2-enoyl-[acp]. (3R)-3-Hydroxydecanoyl-[acyl-carrier protein] <=> trans-Dec-2-enoyl-[acp] + H2O (R04535, EC 4.2.1.59). Catalysed by 3-hydroxyacyl-[acyl-carrier-protein] dehydratase: Despr_1312, Despr_2664.
(16) trans-Dec-2-enoyl-[acp] <=> Decanoyl-[acp]. Decanoyl-[acp] + NAD+ <=> trans-Dec-2-enoyl-[acp] + NADH + H+ (R04961, EC 1.3.1.9). Catalysed by enoyl-[acyl-carrier protein] reductase I: Despr_2663. Alternatively: Decanoyl-[acp] + NADP+ <=> trans-Dec-2-enoyl-[acp] + NADPH + H+ (R04962, EC 1.3.1.10, 1.3.1.104). Catalysed by enoyl-[acyl-carrier protein] reductase I: Despr_2663; enoyl-[acyl-carrier protein] reductase III: Despr_0937.
(17) Decanoyl-[acp] + Malonyl-[acyl-carrier protein] <=> 3-Oxododecanoyl-[acp]. Decanoyl-[acp] + Malonyl-[acyl-carrier protein] <=> 3-Oxododecanoyl-[acp] + CO2 + Acyl-carrier protein (R04963, EC 2.3.1.179, 2.3.1.41). Catalysed by 3-oxoacyl-[acyl-carrier-protein] synthase I: Despr_3007; 3-oxoacyl-[acyl-carrier-protein] synthase II: Despr_2009, Despr_2670.
(18) 3-Oxododecanoyl-[acp] <=> (3R)-3-Hydroxydodecanoyl-[acyl-carrier protein]. (3R)-3-Hydroxydodecanoyl-[acyl-carrier protein] + NADP+ <=> 3-Oxododecanoyl-[acp] + NADPH + H+ (R04964, EC 1.1.1.100). Catalysed by 3-oxoacyl-[acyl-carrier protein] reductase: Despr_2011, Despr_2500, Despr_2665.
(19) (3R)-3-Hydroxydodecanoyl-[acyl-carrier protein] <=> trans-Dodec-2-enoyl-[acp]. (3R)-3-Hydroxydodecanoyl-[acyl-carrier protein] <=> trans-Dodec-2-enoyl-[acp] + H2O (R04965, EC 4.2.1.59). Catalysed by 3-hydroxyacyl-[acyl-carrier-protein] dehydratase: Despr_1312, Despr_2664.
(20) trans-Dodec-2-enoyl-[acp] <=> Dodecanoyl-[acyl-carrier protein]. Dodecanoyl-[acyl-carrier protein] + NAD+ <=> trans-Dodec-2-enoyl-[acp] + NADH + H+ (R04724, EC 1.3.1.9). Catalysed by enoyl-[acyl-carrier protein] reductase I: Despr_2663. Alternatively: Dodecanoyl-[acyl-carrier protein] + NADP+ <=> trans-Dodec-2-enoyl-[acp] + NADPH + H+ (R04725, EC 1.3.1.10, 1.3.1.104). Catalysed by enoyl-[acyl-carrier protein] reductase I: Despr_2663; enoyl-[acyl-carrier protein] reductase III: Despr_0937.
(21) Dodecanoyl-[acyl-carrier protein] + Malonyl-[acyl-carrier protein] <=> 3-Oxotetradecanoyl-[acp]. Dodecanoyl-[acyl-carrier protein] + Malonyl-[acyl-carrier protein] <=> 3-Oxotetradecanoyl-[acp] + CO2 + Acyl-carrier protein (R04726, EC 2.3.1.179, 2.3.1.41). Catalysed by 3-oxoacyl-[acyl-carrier-protein] synthase I: Despr_3007; 3-oxoacyl-[acyl-carrier-protein] synthase II: Despr_2009, Despr_2670.
(22) 3-Oxotetradecanoyl-[acp] <=> (3R)-3-Hydroxytetradecanoyl-[acyl-carrier protein]. (3R)-3-Hydroxytetradecanoyl-[acyl-carrier protein] + NADP+ <=> 3-Oxotetradecanoyl-[acp] + NADPH + H+ (R04566, EC 1.1.1.100). Catalysed by 3-oxoacyl-[acyl-carrier protein] reductase: Despr_2011, Despr_2500, Despr_2665.
(23) (3R)-3-Hydroxytetradecanoyl-[acyl-carrier protein] <=> trans-Tetradec-2-enoyl-[acp]. (3R)-3-Hydroxytetradecanoyl-[acyl-carrier protein] <=> trans-Tetradec-2-enoyl-[acp] + H2O (R04568, EC 4.2.1.59). Catalysed by 3-hydroxyacyl-[acyl-carrier-protein] dehydratase: Despr_1312, Despr_2664.
(24) trans-Tetradec-2-enoyl-[acp] <=> Tetradecanoyl-[acp]. Tetradecanoyl-[acp] + NAD+ <=> trans-Tetradec-2-enoyl-[acp] + NADH + H+ (R04966, EC 1.3.1.9). Catalysed by enoyl-[acyl-carrier protein] reductase I: Despr_2663. Alternatively: Tetradecanoyl-[acp] + NADP+ <=> trans-Tetradec-2-enoyl-[acp] + NADPH + H+ (R04967, EC 1.3.1.10, 1.3.1.104). Catalysed by enoyl-[acyl-carrier protein] reductase I: Despr_2663; enoyl-[acyl-carrier protein] reductase III: Despr_0937.
(25) Tetradecanoyl-[acp] + Malonyl-[acyl-carrier protein] <=> 3-Oxohexadecanoyl-[acp]. Tetradecanoyl-[acp] + Malonyl-[acyl-carrier protein] <=> 3-Oxohexadecanoyl-[acp] + CO2 + Acyl-carrier protein (R04968, EC 2.3.1.179, 2.3.1.41). Catalysed by 3-oxoacyl-[acyl-carrier-protein] synthase I: Despr_3007; 3-oxoacyl-[acyl-carrier-protein] synthase II: Despr_2009, Despr_2670.
(26) 3-Oxohexadecanoyl-[acp] <=> (3R)-3-Hydroxypalmitoyl-[acyl-carrier protein]. (3R)-3-Hydroxypalmitoyl-[acyl-carrier protein] + NADP+ <=> 3-Oxohexadecanoyl-[acp] + NADPH + H+ (R04543, EC 1.1.1.100). Catalysed by 3-oxoacyl-[acyl-carrier protein] reductase: Despr_2011, Despr_2500, Despr_2665.
(27) (3R)-3-Hydroxypalmitoyl-[acyl-carrier protein] <=> trans-Hexadec-2-enoyl-[acp]. (3R)-3-Hydroxypalmitoyl-[acyl-carrier protein] <=> trans-Hexadec-2-enoyl-[acp] + H2O (R04544, EC 4.2.1.59). Catalysed by 3-hydroxyacyl-[acyl-carrier-protein] dehydratase: Despr_1312, Despr_2664.
(28) trans-Hexadec-2-enoyl-[acp] <=> Hexadecanoyl-[acp]. Hexadecanoyl-[acp] + NAD+ <=> trans-Hexadec-2-enoyl-[acp] + NADH + H+ (R04969, EC 1.3.1.9). Catalysed by enoyl-[acyl-carrier protein] reductase I: Despr_2663. Alternatively: Hexadecanoyl-[acp] + NADP+ <=> trans-Hexadec-2-enoyl-[acp] + NADPH + H+ (R04970, EC 1.3.1.10, 1.3.1.104). Catalysed by enoyl-[acyl-carrier protein] reductase I: Despr_2663; enoyl-[acyl-carrier protein] reductase III: Despr_0937.

[Valine/isoleucine biosynthesis, pyruvate => valine / 2-oxobutanoate => isoleucine (module M00019, complete in this genome)]
(1) Pyruvate <=> (S)-2-Acetolactate. (S)-2-Acetolactate + CO2 <=> 2 Pyruvate (R00226, EC 2.2.1.6). Catalysed by acetolactate synthase I/II/III large subunit: Despr_0441, Despr_1394, Despr_2534; acetolactate synthase I/III small subunit: Despr_0442, Despr_2535.
(2) (S)-2-Acetolactate <=> 3-Hydroxy-3-methyl-2-oxobutanoic acid (R05071, EC 1.1.1.86). Catalysed by ketol-acid reductoisomerase: Despr_3279.
(3) 3-Hydroxy-3-methyl-2-oxobutanoic acid => (R)-2,3-Dihydroxy-3-methylbutanoate. (R)-2,3-Dihydroxy-3-methylbutanoate + NADP+ <=> 3-Hydroxy-3-methyl-2-oxobutanoic acid + NADPH + H+ (R04440, EC 1.1.1.86). Catalysed by ketol-acid reductoisomerase: Despr_3279.
  Alternative to steps 2-3: (S)-2-Acetolactate => (R)-2,3-Dihydroxy-3-methylbutanoate. (R)-2,3-Dihydroxy-3-methylbutanoate + NADP+ <=> (S)-2-Acetolactate + NADPH + H+ (R04439, EC 1.1.1.86). Catalysed by ketol-acid reductoisomerase: Despr_3279.
(4) (R)-2,3-Dihydroxy-3-methylbutanoate <=> 3-Methyl-2-oxobutanoic acid. (R)-2,3-Dihydroxy-3-methylbutanoate <=> 3-Methyl-2-oxobutanoic acid + H2O (R04441, EC 4.2.1.9). Catalysed by dihydroxy-acid dehydratase: Despr_0038.
(5) 3-Methyl-2-oxobutanoic acid <=> L-Valine. L-Valine + 2-Oxoglutarate <=> 3-Methyl-2-oxobutanoic acid + L-Glutamate (R01214, EC 2.6.1.42). Catalysed by branched-chain amino acid aminotransferase: Despr_2691.
(6) New starting compound: 2-Oxobutanoate <=> (S)-2-Aceto-2-hydroxybutanoate. Pyruvate + 2-Oxobutanoate <=> (S)-2-Aceto-2-hydroxybutanoate + CO2 (R08648, EC 2.2.1.6). Catalysed by acetolactate synthase I/II/III large subunit: Despr_0441, Despr_1394, Despr_2534; acetolactate synthase I/III small subunit: Despr_0442, Despr_2535.
(7) (S)-2-Aceto-2-hydroxybutanoate <=> (R)-3-Hydroxy-3-methyl-2-oxopentanoate (R05069, EC 1.1.1.86). Catalysed by ketol-acid reductoisomerase: Despr_3279.
(8) (R)-3-Hydroxy-3-methyl-2-oxopentanoate => (R)-2,3-Dihydroxy-3-methylpentanoate. (R)-2,3-Dihydroxy-3-methylpentanoate + NADP+ <=> (R)-3-Hydroxy-3-methyl-2-oxopentanoate + NADPH + H+ (R05068, EC 1.1.1.86). Catalysed by ketol-acid reductoisomerase: Despr_3279.
(9) (R)-2,3-Dihydroxy-3-methylpentanoate <=> (S)-3-Methyl-2-oxopentanoic acid. (R)-2,3-Dihydroxy-3-methylpentanoate <=> (S)-3-Methyl-2-oxopentanoic acid + H2O (R05070, EC 4.2.1.9). Catalysed by dihydroxy-acid dehydratase: Despr_0038.
(10) (S)-3-Methyl-2-oxopentanoic acid <=> L-Isoleucine. L-Isoleucine + 2-Oxoglutarate <=> (S)-3-Methyl-2-oxopentanoic acid + L-Glutamate (R02199, EC 2.6.1.42). Catalysed by branched-chain amino acid aminotransferase: Despr_2691.

[Glycolysis (Embden-Meyerhof pathway), glucose => pyruvate (module M00001, complete in this genome)]
(1) alpha-D-Glucose <=> alpha-D-Glucose 6-phosphate. ATP + alpha-D-Glucose <=> ADP + alpha-D-Glucose 6-phosphate (R01786, EC 2.7.1.2). Catalysed by glucokinase: Despr_0048.
(2) alpha-D-Glucose 6-phosphate <=> D-Fructose 6-phosphate (R13199, EC 5.3.1.9). Catalysed by glucose-6-phosphate isomerase: Despr_2939.
(3) D-Fructose 6-phosphate <=> D-Fructose 1,6-bisphosphate. ATP + D-Fructose 6-phosphate <=> ADP + D-Fructose 1,6-bisphosphate (R00756, EC 2.7.1.11). Catalysed by ATP-dependent phosphofructokinase / diphosphate-dependent phosphofructokinase: Despr_0612, Despr_2594.
(4) D-Fructose 1,6-bisphosphate <=> Glycerone phosphate + D-Glyceraldehyde 3-phosphate (R01068, EC 4.1.2.13). Catalysed by fructose-bisphosphate aldolase, class II: Despr_0730, Despr_2468.
(5) Glycerone phosphate <=> D-Glyceraldehyde 3-phosphate. D-Glyceraldehyde 3-phosphate <=> Glycerone phosphate (R01015, EC 5.3.1.1). Catalysed by triosephosphate isomerase (TIM): Despr_0319, Despr_3149.
(6) D-Glyceraldehyde 3-phosphate <=> 3-Phospho-D-glyceroyl phosphate. D-Glyceraldehyde 3-phosphate + Orthophosphate + NAD+ <=> 3-Phospho-D-glyceroyl phosphate + NADH + H+ (R01061, EC 1.2.1.12). Catalysed by glyceraldehyde 3-phosphate dehydrogenase (phosphorylating): Despr_2977, Despr_3152.
(7) 3-Phospho-D-glyceroyl phosphate <=> 3-Phospho-D-glycerate. ATP + 3-Phospho-D-glycerate <=> ADP + 3-Phospho-D-glyceroyl phosphate (R01512, EC 2.7.2.3). Catalysed by phosphoglycerate kinase: Despr_3150.
(8) 3-Phospho-D-glycerate <=> 2-Phospho-D-glycerate. 2-Phospho-D-glycerate <=> 3-Phospho-D-glycerate (R01518, EC 5.4.2.12). Catalysed by 2,3-bisphosphoglycerate-independent phosphoglycerate mutase: Despr_0889; 2,3-bisphosphoglycerate-independent phosphoglycerate mutase: Despr_2570.
(9) 2-Phospho-D-glycerate <=> Phosphoenolpyruvate. 2-Phospho-D-glycerate <=> Phosphoenolpyruvate + H2O (R00658, EC 4.2.1.11). Catalysed by enolase 1/2/3: Despr_2198.
(10) Phosphoenolpyruvate <=> Pyruvate. ATP + Pyruvate <=> ADP + Phosphoenolpyruvate (R00200, EC 2.7.1.40). Catalysed by pyruvate kinase: Despr_2980, Despr_3256.

[Cobalamin biosynthesis, cobyrinate a,c-diamide => cobalamin (module M00122, complete in this genome)]
(1) Cob(II)yrinate a,c diamide <=> Adenosyl cobyrinate a,c diamide. 2 ATP + 2 Cob(II)yrinate a,c diamide + [Reduced NADPH---hemoprotein reductase] <=> 2 Triphosphate + 2 Adenosyl cobyrinate a,c diamide + [Oxidized NADPH---hemoprotein reductase] (R12184, EC 2.5.1.17). Catalysed by cob(I)alamin adenosyltransferase: Despr_1909; cob(I)alamin adenosyltransferase: Despr_1538, Despr_3102, Despr_3332.
(2) Adenosyl cobyrinate a,c diamide <=> Adenosyl cobyrinate hexaamide. Adenosyl cobyrinate a,c diamide + 4 L-Glutamine + 4 ATP + 4 H2O <=> Adenosyl cobyrinate hexaamide + 4 L-Glutamate + 4 Orthophosphate + 4 ADP (R05225, EC 6.3.5.10). Catalysed by adenosylcobyric acid synthase: Despr_3333.
(3) Adenosyl cobyrinate hexaamide <=> Adenosyl cobinamide. ATP + Adenosyl cobyrinate hexaamide + (R)-1-Aminopropan-2-ol <=> ADP + Orthophosphate + Adenosyl cobinamide (R07302, EC 6.3.1.10). Catalysed by adenosylcobinamide-phosphate synthase: Despr_3335.
(4) Adenosyl cobinamide <=> Adenosyl cobinamide phosphate. Adenosyl cobinamide + ATP <=> Adenosyl cobinamide phosphate + ADP (R05221, EC 2.7.1.156). Catalysed by adenosylcobinamide kinase / adenosylcobinamide-phosphate guanylyltransferase: Despr_0586. Alternatively: Adenosyl cobinamide + GTP <=> Adenosyl cobinamide phosphate + GDP (R06558, EC 2.7.1.156). Catalysed by adenosylcobinamide kinase / adenosylcobinamide-phosphate guanylyltransferase: Despr_0586.
  Alternative to steps 3-4: Adenosyl cobyrinate hexaamide <=> Adenosyl cobinamide phosphate. Adenosyl cobyrinate hexaamide + D-1-Aminopropan-2-ol O-phosphate + ATP <=> Adenosyl cobinamide phosphate + ADP + Orthophosphate (R06529, EC 6.3.1.10). Catalysed by adenosylcobinamide-phosphate synthase: Despr_3335.
(5) Adenosyl cobinamide phosphate <=> Adenosine-GDP-cobinamide. Adenosyl cobinamide phosphate + GTP <=> Adenosine-GDP-cobinamide + Diphosphate (R05222, EC 2.7.7.62). Catalysed by adenosylcobinamide kinase / adenosylcobinamide-phosphate guanylyltransferase: Despr_0586.
(6) New starting compound: Dimethylbenzimidazole <=> N1-(5-Phospho-alpha-D-ribosyl)-5,6-dimethylbenzimidazole. Nicotinate D-ribonucleotide + Dimethylbenzimidazole <=> Nicotinate + N1-(5-Phospho-alpha-D-ribosyl)-5,6-dimethylbenzimidazole + H+ (R04148, EC 2.4.2.21). Catalysed by nicotinate-nucleotide--dimethylbenzimidazole phosphoribosyltransferase: Despr_0589, Despr_1059, Despr_3298.
(7) N1-(5-Phospho-alpha-D-ribosyl)-5,6-dimethylbenzimidazole <=> alpha-Ribazole. N1-(5-Phospho-alpha-D-ribosyl)-5,6-dimethylbenzimidazole + H2O <=> alpha-Ribazole + Orthophosphate (R04594, EC 3.1.3.73). Catalysed by alpha-ribazole phosphatase: Despr_0588.
(8) Adenosine-GDP-cobinamide + alpha-Ribazole <=> Cobamide coenzyme. Cobamide coenzyme + GMP <=> Adenosine-GDP-cobinamide + alpha-Ribazole (R05223, EC 2.7.8.26). Catalysed by adenosylcobinamide-GDP ribazoletransferase: Despr_0587.

[Pimeloyl-ACP biosynthesis, BioC-BioH pathway, malonyl-ACP => pimeloyl-ACP (module M00572, complete in this genome)]
(1) Malonyl-[acyl-carrier protein] <=> Malonyl-[acp] methyl ester. S-Adenosyl-L-methionine + Malonyl-[acyl-carrier protein] <=> S-Adenosyl-L-homocysteine + Malonyl-[acp] methyl ester (R09543, EC 2.1.1.197). Catalysed by malonyl-CoA O-methyltransferase: Despr_0006.
(2) Malonyl-[acp] methyl ester <=> 3-Ketoglutaryl-[acp] methyl ester. Malonyl-[acp] methyl ester + Malonyl-[acyl-carrier protein] <=> 3-Ketoglutaryl-[acp] methyl ester + CO2 + Acyl-carrier protein (R10115, EC 2.3.1.179, 2.3.1.41). Catalysed by 3-oxoacyl-[acyl-carrier-protein] synthase I: Despr_3007; 3-oxoacyl-[acyl-carrier-protein] synthase II: Despr_2009, Despr_2670.
(3) 3-Ketoglutaryl-[acp] methyl ester <=> 3-Hydroxyglutaryl-[acp] methyl ester. 3-Ketoglutaryl-[acp] methyl ester + NADPH + H+ <=> 3-Hydroxyglutaryl-[acp] methyl ester + NADP+ (R10116, EC 1.1.1.100). Catalysed by 3-oxoacyl-[acyl-carrier protein] reductase: Despr_2011, Despr_2500, Despr_2665.
(4) 3-Hydroxyglutaryl-[acp] methyl ester <=> Enoylglutaryl-[acp] methyl ester. 3-Hydroxyglutaryl-[acp] methyl ester <=> Enoylglutaryl-[acp] methyl ester + H2O (R10117, EC 4.2.1.59). Catalysed by 3-hydroxyacyl-[acyl-carrier-protein] dehydratase: Despr_1312, Despr_2664.
(5) Enoylglutaryl-[acp] methyl ester <=> Glutaryl-[acp] methyl ester. Enoylglutaryl-[acp] methyl ester + NADPH + H+ <=> Glutaryl-[acp] methyl ester + NADP+ (R10118, EC 1.3.1.10). Catalysed by enoyl-[acyl-carrier protein] reductase I: Despr_2663.
(6) Glutaryl-[acp] methyl ester <=> 3-Ketopimeloyl-[acp] methyl ester. Glutaryl-[acp] methyl ester + Malonyl-[acyl-carrier protein] <=> 3-Ketopimeloyl-[acp] methyl ester + CO2 + Acyl-carrier protein (R10119, EC 2.3.1.179, 2.3.1.41). Catalysed by 3-oxoacyl-[acyl-carrier-protein] synthase I: Despr_3007; 3-oxoacyl-[acyl-carrier-protein] synthase II: Despr_2009, Despr_2670.
(7) 3-Ketopimeloyl-[acp] methyl ester <=> 3-Hydroxypimeloyl-[acp] methyl ester. 3-Ketopimeloyl-[acp] methyl ester + NADPH + H+ <=> 3-Hydroxypimeloyl-[acp] methyl ester + NADP+ (R10120, EC 1.1.1.100). Catalysed by 3-oxoacyl-[acyl-carrier protein] reductase: Despr_2011, Despr_2500, Despr_2665.
(8) 3-Hydroxypimeloyl-[acp] methyl ester <=> Enoylpimeloyl-[acp] methyl ester. 3-Hydroxypimeloyl-[acp] methyl ester <=> Enoylpimeloyl-[acp] methyl ester + H2O (R10121, EC 4.2.1.59). Catalysed by 3-hydroxyacyl-[acyl-carrier-protein] dehydratase: Despr_1312, Despr_2664.
(9) Enoylpimeloyl-[acp] methyl ester <=> Pimeloyl-[acyl-carrier protein] methyl ester. Enoylpimeloyl-[acp] methyl ester + NADPH + H+ <=> Pimeloyl-[acyl-carrier protein] methyl ester + NADP+ (R10122, EC 1.3.1.10). Catalysed by enoyl-[acyl-carrier protein] reductase I: Despr_2663.
(10) Pimeloyl-[acyl-carrier protein] methyl ester <=> Pimeloyl-[acyl-carrier protein]. Pimeloyl-[acyl-carrier protein] methyl ester + H2O <=> Pimeloyl-[acyl-carrier protein] + Methanol (R09725, EC 3.1.1.85). Catalysed by pimeloyl-[acyl-carrier protein] methyl ester esterase: Despr_0609.

[Gluconeogenesis, oxaloacetate => fructose-6P (module M00003, complete in this genome)]
(1) Oxaloacetate <=> Phosphoenolpyruvate. GTP + Oxaloacetate <=> GDP + Phosphoenolpyruvate + CO2 (R00431, EC 4.1.1.32). Catalysed by phosphoenolpyruvate carboxykinase (GTP): Despr_3255. Alternatively: ITP + Oxaloacetate <=> IDP + Phosphoenolpyruvate + CO2 (R00726, EC 4.1.1.32). Catalysed by phosphoenolpyruvate carboxykinase (GTP): Despr_3255.
(2) Phosphoenolpyruvate <=> 2-Phospho-D-glycerate. Reaction R00658 (Despr_2198), as in step 9 of module M00001.
(3) 2-Phospho-D-glycerate <=> 3-Phospho-D-glycerate. Reaction R01518 (Despr_0889, Despr_2570), as in step 8 of module M00001.
(4) 3-Phospho-D-glycerate <=> 3-Phospho-D-glyceroyl phosphate. Reaction R01512 (Despr_3150), as in step 7 of module M00001.
(5) 3-Phospho-D-glyceroyl phosphate <=> D-Glyceraldehyde 3-phosphate. Reaction R01061 (Despr_2977, Despr_3152), as in step 6 of module M00001.
(6) D-Glyceraldehyde 3-phosphate <=> Glycerone phosphate. Reaction R01015 (Despr_0319, Despr_3149), as in step 5 of module M00001.
(7) Glycerone phosphate + D-Glyceraldehyde 3-phosphate <=> D-Fructose 1,6-bisphosphate. Reaction R01068 (Despr_0730, Despr_2468), as in step 4 of module M00001.
(8) D-Fructose 1,6-bisphosphate <=> D-Fructose 6-phosphate. D-Fructose 1,6-bisphosphate + H2O <=> D-Fructose 6-phosphate + Orthophosphate (R00762, EC 3.1.3.11). Catalysed by fructose-1,6-bisphosphatase I: Despr_2312.

[Lysine biosynthesis, DAP aminotransferase pathway, aspartate => lysine (module M00527, complete in this genome)]
(1) L-Aspartate <=> 4-Phospho-L-aspartate. ATP + L-Aspartate <=> ADP + 4-Phospho-L-aspartate (R00480, EC 2.7.2.4). Catalysed by aspartate kinase: Despr_1775.
(2) 4-Phospho-L-aspartate <=> L-Aspartate 4-semialdehyde. L-Aspartate 4-semialdehyde + Orthophosphate + NADP+ <=> 4-Phospho-L-aspartate + NADPH + H+ (R02291, EC 1.2.1.11). Catalysed by aspartate-semialdehyde dehydrogenase: Despr_0911.
(3) L-Aspartate 4-semialdehyde <=> (2S,4S)-4-Hydroxy-2,3,4,5-tetrahydrodipicolinate. L-Aspartate 4-semialdehyde + Pyruvate <=> (2S,4S)-4-Hydroxy-2,3,4,5-tetrahydrodipicolinate + H2O (R10147, EC 4.3.3.7). Catalysed by 4-hydroxy-tetrahydrodipicolinate synthase: Despr_0522.
(4) (2S,4S)-4-Hydroxy-2,3,4,5-tetrahydrodipicolinate <=> 2,3,4,5-Tetrahydrodipicolinate. 2,3,4,5-Tetrahydrodipicolinate + NAD+ + H2O <=> (2S,4S)-4-Hydroxy-2,3,4,5-tetrahydrodipicolinate + NADH + H+ (R04198, EC 1.17.1.8). Catalysed by 4-hydroxy-tetrahydrodipicolinate reductase: Despr_0523. Alternatively: 2,3,4,5-Tetrahydrodipicolinate + NADP+ + H2O <=> (2S,4S)-4-Hydroxy-2,3,4,5-tetrahydrodipicolinate + NADPH + H+ (R04199, EC 1.17.1.8). Catalysed by 4-hydroxy-tetrahydrodipicolinate reductase: Despr_0523.
(5) 2,3,4,5-Tetrahydrodipicolinate <=> LL-2,6-Diaminoheptanedioate. LL-2,6-Diaminoheptanedioate + 2-Oxoglutarate <=> 2,3,4,5-Tetrahydrodipicolinate + L-Glutamate + H2O (R07613, EC 2.6.1.83). Catalysed by LL-diaminopimelate aminotransferase: Despr_3323.
(6) LL-2,6-Diaminoheptanedioate <=> meso-2,6-Diaminoheptanedioate (R02735, EC 5.1.1.7). Catalysed by diaminopimelate epimerase: Despr_0521.
(7) meso-2,6-Diaminoheptanedioate <=> L-Lysine. meso-2,6-Diaminoheptanedioate <=> L-Lysine + CO2 (R00451, EC 4.1.1.20). Catalysed by diaminopimelate decarboxylase: Despr_2289, Despr_2324.

[Shikimate pathway, phosphoenolpyruvate + erythrose-4P => chorismate (module M00022, complete in this genome)]
(1) Phosphoenolpyruvate + D-Erythrose 4-phosphate <=> 2-Dehydro-3-deoxy-D-arabino-heptonate 7-phosphate. Phosphoenolpyruvate + D-Erythrose 4-phosphate + H2O <=> 2-Dehydro-3-deoxy-D-arabino-heptonate 7-phosphate + Orthophosphate (R01826, EC 2.5.1.54). Catalysed by 3-deoxy-7-phosphoheptulonate synthase: Despr_0509.
(2) 2-Dehydro-3-deoxy-D-arabino-heptonate 7-phosphate <=> 3-Dehydroquinate. 2-Dehydro-3-deoxy-D-arabino-heptonate 7-phosphate <=> 3-Dehydroquinate + Orthophosphate (R03083, EC 4.2.3.4). Catalysed by 3-dehydroquinate synthase: Despr_1374.
(3) 3-Dehydroquinate <=> 3-Dehydroshikimate. 3-Dehydroquinate <=> 3-Dehydroshikimate + H2O (R03084, EC 4.2.1.10). Catalysed by 3-dehydroquinate dehydratase I: Despr_0291.
(4) 3-Dehydroshikimate <=> Shikimate. Shikimate + NADP+ <=> 3-Dehydroshikimate + NADPH + H+ (R02413, EC 1.1.1.25). Catalysed by shikimate dehydrogenase: Despr_0290.
(5) Shikimate <=> Shikimate 3-phosphate. ATP + Shikimate <=> ADP + Shikimate 3-phosphate (R02412, EC 2.7.1.71). Catalysed by shikimate kinase: Despr_1122, Despr_2974.
(6) Shikimate 3-phosphate <=> 5-O-(1-Carboxyvinyl)-3-phosphoshikimate. Phosphoenolpyruvate + Shikimate 3-phosphate <=> Orthophosphate + 5-O-(1-Carboxyvinyl)-3-phosphoshikimate (R03460, EC 2.5.1.19). Catalysed by 3-phosphoshikimate 1-carboxyvinyltransferase: Despr_0289.
(7) 5-O-(1-Carboxyvinyl)-3-phosphoshikimate <=> Chorismate. 5-O-(1-Carboxyvinyl)-3-phosphoshikimate <=> Chorismate + Orthophosphate (R01714, EC 4.2.3.5). Catalysed by chorismate synthase: Despr_0722.

[Citrate cycle, first carbon oxidation, oxaloacetate => 2-oxoglutarate (module M00010, complete in this genome)]
(1) Oxaloacetate + Acetyl-CoA <=> Citrate. Citrate + CoA <=> Acetyl-CoA + H2O + Oxaloacetate (R00351, EC 2.3.3.1, 2.3.3.5). Catalysed by citrate synthase: Despr_0744; 2-methylcitrate synthase: Despr_0281, Despr_1504.
(2) Citrate <=> Isocitrate. Citrate <=> cis-Aconitate + H2O (R01325, EC 4.2.1.3). Catalysed by aconitate hydratase 2 / 2-methylisocitrate dehydratase: Despr_0287; aconitate hydratase A / 2-methylisocitrate dehydratase: Despr_3244. Then: Isocitrate <=> cis-Aconitate + H2O (R01900, EC 4.2.1.3). Catalysed by aconitate hydratase 2 / 2-methylisocitrate dehydratase: Despr_0287; aconitate hydratase A / 2-methylisocitrate dehydratase: Despr_3244. Alternatively: Citrate <=> Isocitrate (R01324, EC 4.2.1.3). Catalysed by aconitate hydratase 2 / 2-methylisocitrate dehydratase: Despr_0287; aconitate hydratase A / 2-methylisocitrate dehydratase: Despr_3244.
(3) Isocitrate <=> 2-Oxoglutarate. Isocitrate + NADP+ <=> Oxalosuccinate + NADPH + H+ (R01899, EC 1.1.1.42). Catalysed by isocitrate dehydrogenase: Despr_0574. Then: Oxalosuccinate <=> 2-Oxoglutarate + CO2 (R00268, EC 1.1.1.42). Catalysed by isocitrate dehydrogenase: Despr_0574. Alternatively: Isocitrate + NADP+ <=> 2-Oxoglutarate + CO2 + NADPH + H+ (R00267, EC 1.1.1.42). Catalysed by isocitrate dehydrogenase: Despr_0574.

[UDP-MurNAc biosynthesis, Fru-6P => UDP-MurNAc (module M00995, complete in this genome)]
(1) D-Fructose 6-phosphate <=> D-Glucosamine 6-phosphate. L-Glutamine + D-Fructose 6-phosphate <=> L-Glutamate + D-Glucosamine 6-phosphate (R00768, EC 2.6.1.16). Catalysed by glutamine---fructose-6-phosphate transaminase (isomerizing): Despr_1319.
(2) D-Glucosamine 6-phosphate <=> alpha-D-Glucosamine 1-phosphate. alpha-D-Glucosamine 1-phosphate <=> D-Glucosamine 6-phosphate (R02060, EC 5.4.2.10). Catalysed by phosphoglucosamine mutase: Despr_1051.
(3) alpha-D-Glucosamine 1-phosphate <=> N-Acetyl-alpha-D-glucosamine 1-phosphate. Acetyl-CoA + alpha-D-Glucosamine 1-phosphate <=> CoA + N-Acetyl-alpha-D-glucosamine 1-phosphate (R05332, EC 2.3.1.157). Catalysed by bifunctional UDP-N-acetylglucosamine pyrophosphorylase / glucosamine-1-phosphate N-acetyltransferase: Despr_0856, Despr_2603.
(4) N-Acetyl-alpha-D-glucosamine 1-phosphate <=> UDP-N-acetyl-alpha-D-glucosamine. UTP + N-Acetyl-alpha-D-glucosamine 1-phosphate <=> Diphosphate + UDP-N-acetyl-alpha-D-glucosamine (R00416, EC 2.7.7.23). Catalysed by bifunctional UDP-N-acetylglucosamine pyrophosphorylase / glucosamine-1-phosphate N-acetyltransferase: Despr_0856, Despr_2603.
(5) UDP-N-acetyl-alpha-D-glucosamine <=> UDP-N-acetyl-3-(1-carboxyvinyl)-D-glucosamine. Phosphoenolpyruvate + UDP-N-acetyl-alpha-D-glucosamine <=> UDP-N-acetyl-3-(1-carboxyvinyl)-D-glucosamine + Orthophosphate (R00660, EC 2.5.1.7). Catalysed by UDP-N-acetylglucosamine 1-carboxyvinyltransferase: Despr_2473.
(6) UDP-N-acetyl-3-(1-carboxyvinyl)-D-glucosamine <=> UDP-N-acetylmuramate. UDP-N-acetylmuramate + NAD+ <=> UDP-N-acetyl-3-(1-carboxyvinyl)-D-glucosamine + NADH + H+ (R03191, EC 1.3.1.98). Catalysed by UDP-N-acetylmuramate dehydrogenase: Despr_0696. Alternatively: UDP-N-acetylmuramate + NADP+ <=> UDP-N-acetyl-3-(1-carboxyvinyl)-D-glucosamine + NADPH + H+ (R03192, EC 1.3.1.98). Catalysed by UDP-N-acetylmuramate dehydrogenase: Despr_0696.

[Tryptophan biosynthesis, chorismate => tryptophan (module M00023, complete in this genome)]
(1) Chorismate <=> Anthranilate. Chorismate + Ammonia <=> Anthranilate + Pyruvate + H2O (R00985, EC 4.1.3.27). Catalysed by anthranilate synthase component I: Despr_1408; anthranilate synthase component II: Despr_1407. Alternatively: Chorismate + L-Glutamine <=> Anthranilate + Pyruvate + L-Glutamate (R00986, EC 4.1.3.27). Catalysed by anthranilate synthase component I: Despr_1408; anthranilate synthase component II: Despr_1407.
(2) Anthranilate <=> N-(5-Phospho-D-ribosyl)anthranilate. N-(5-Phospho-D-ribosyl)anthranilate + Diphosphate <=> Anthranilate + 5-Phospho-alpha-D-ribose 1-diphosphate (R01073, EC 2.4.2.18). Catalysed by anthranilate phosphoribosyltransferase: Despr_1406.
(3) N-(5-Phospho-D-ribosyl)anthranilate <=> 1-(2-Carboxyphenylamino)-1-deoxy-D-ribulose 5-phosphate (R03509, EC 5.3.1.24). Catalysed by phosphoribosylanthranilate isomerase: Despr_1404.
(4) 1-(2-Carboxyphenylamino)-1-deoxy-D-ribulose 5-phosphate <=> Indoleglycerol phosphate. 1-(2-Carboxyphenylamino)-1-deoxy-D-ribulose 5-phosphate <=> Indoleglycerol phosphate + CO2 + H2O (R03508, EC 4.1.1.48). Catalysed by indole-3-glycerol phosphate synthase: Despr_1405.
(5) Indoleglycerol phosphate <=> L-Tryptophan. L-Serine + Indoleglycerol phosphate <=> L-Tryptophan + D-Glyceraldehyde 3-phosphate + H2O (R02722, EC 4.2.1.20). Catalysed by tryptophan synthase alpha chain: Despr_2345; tryptophan synthase beta chain: Despr_2346; tryptophan synthase beta chain: Despr_2376.

[Citrate cycle, second carbon oxidation, 2-oxoglutarate => oxaloacetate (module M00011, complete in this genome)]
(1) 2-Oxoglutarate + Enzyme N6-(lipoyl)lysine => [Dihydrolipoyllysine-residue succinyltransferase] S-succinyldihydrolipoyllysine. Reaction R00621 then R03316 or R01700. No gene is listed for this step.
